One subsystem of The Consensus Genome-Scale Metabolic Model of Yeast (hongzhonglu/digital_cell_course), a genome-scale metabolic model of Saccharomyces cerevisiae S288C: 18 reactions and 10 genes.

1. acetyl-CoA ACP transacylase
   acetyl-CoA + ACP1 <-> acetyl-ACP + CoA  (mitochondrion)
   Genes: ACP1
   Evidence: PMID 15387819

2. acetyl-CoA carboxylase, reaction, EC 6.3.4.14
   acetyl-CoA + ATP + bicarbonate -> ADP + H+ + malonyl-CoA + phosphate  (cytoplasm)
   Genes: BPL1 and ACC1

3. fatty-acyl-CoA synthase (n-C16:0CoA), EC 2.3.1.86
   acetyl-CoA + 21 H+ + 7 malonyl-CoA + 14 NADPH -> 7 CO2 + 7 CoA + 7 H2O + 14 NADP(+) + palmitoyl-CoA  (cytoplasm)
   Genes: FAS1 and FAS2
   Evidence: PMID 22345606

4. fatty-acyl-CoA synthase (n-C18:0CoA), EC 2.3.1.86
   acetyl-CoA + 24 H+ + 8 malonyl-CoA + 16 NADPH -> 8 CO2 + 8 CoA + 8 H2O + 16 NADP(+) + stearoyl-CoA  (cytoplasm)
   Genes: FAS1 and FAS2
   Evidence: PMID 22345606

5. fatty-acid--CoA ligase (hexadecanoate), ER membrane, EC 6.2.1.3
   CoA + ATP + palmitate <-> palmitoyl-CoA + AMP + diphosphate  (endoplasmic reticulum membrane)
   Genes: FAA4 or FAA1
   Evidence: PMID 22345606

6. fatty-acid--CoA ligase (hexadecenoate), ER membrane, EC 6.2.1.3
   CoA + ATP + palmitoleate <-> palmitoleoyl-CoA(4-) + AMP + diphosphate  (endoplasmic reticulum membrane)
   Genes: FAA4 or FAA1
   Evidence: PMID 22345606

7. fatty-acid--CoA ligase (octadecanoate), peroxisome, EC 6.2.1.3
   ATP + CoA + stearate <-> AMP + diphosphate + stearoyl-CoA  (peroxisome)
   Genes: FAA2
   Evidence: PMID 22345606

8. fatty-acid--CoA ligase (arachidate), cell envelope, EC 6.2.1.3
   ATP + CoA + arachidate <-> AMP + diphosphate + icosanoyl-CoA  (cell envelope)
   Genes: FAA3
   Evidence: PMID 22345606

9. fatty-acid--CoA ligase (behenate), cell envelope, EC 6.2.1.3
   ATP + CoA + behenate <-> AMP + diphosphate + docosanoyl-CoA  (cell envelope)
   Genes: FAA3
   Evidence: PMID 22345606

10. fatty-acid--CoA ligase (lignoceric acid), cell envelope, EC 6.2.1.3
   ATP + CoA + lignoceric acid <-> AMP + diphosphate + tetracosanoyl-CoA  (cell envelope)
   Genes: FAA3
   Evidence: PMID 22345606

11. fatty-acid--CoA ligase (cerotic acid), cell envelope, EC 6.2.1.3
   ATP + CoA + cerotic acid <-> AMP + diphosphate + hexacosanoyl-CoA  (cell envelope)
   Genes: FAA3
   Evidence: PMID 22345606

12. fatty-acid--CoA ligase (behenate), ER membrane
   CoA + ATP + behenate <-> docosanoyl-CoA + AMP + diphosphate  (endoplasmic reticulum membrane)
   Genes: FAT1
   Evidence: PMID 22345606

13. fatty-acid--CoA ligase (lignoceric acid), ER membrane
   CoA + ATP + lignoceric acid <-> tetracosanoyl-CoA + AMP + diphosphate  (endoplasmic reticulum membrane)
   Genes: FAT1
   Evidence: PMID 22345606

14. fatty-acid--CoA ligase (cerotic acid), ER membrane
   CoA + ATP + cerotic acid <-> hexacosanoyl-CoA + AMP + diphosphate  (endoplasmic reticulum membrane)
   Genes: FAT1
   Evidence: PMID 22345606

15. fatty-acid--CoA ligase (behenate), lipid particle
   CoA + ATP + behenate <-> diphosphate + AMP + docosanoyl-CoA  (lipid particle)
   Genes: FAT1
   Evidence: PMID 22345606

16. fatty-acid--CoA ligase (lignoceric acid), lipid particle
   CoA + ATP + lignoceric acid <-> diphosphate + AMP + tetracosanoyl-CoA  (lipid particle)
   Genes: FAT1
   Evidence: PMID 22345606

17. fatty-acid--CoA ligase (cerotic acid), lipid particle
   CoA + ATP + cerotic acid <-> diphosphate + AMP + hexacosanoyl-CoA  (lipid particle)
   Genes: FAT1
   Evidence: PMID 22345606

18. long-chain-fatty-acid---CoA ligase, EC 6.2.1.3
   ATP + CoA + (9Z,12Z)-octadecadienoate -> AMP + diphosphate + trans-2,cis-9-octadecadienoyl-CoA  (cytoplasm)
   Genes: FAA1 or FAA2 or FAA4 or FAA3
   Note: metabolites observed in metabolomics data (PR #156)

Genes: ACP1, BPL1, ACC1, FAS1, FAS2, FAA4, FAA1, FAA2, FAA3, FAT1

Subsystem: Fatty acid biosynthesis